Cardiolipin Biosynthesis CL(18:4(6Z,9Z,12Z,15Z)/14:0/18:4(6Z,9Z,12Z,15Z)/16:0) (SMP0218936)

Organism: Homo sapiens
Category: Metabolite Pathway / Metabolic

Summary
Cardiolipin (CL) is an important component of the inner mitochondrial membrane where it constitutes about 20% of the total lipid composition. It is essential for the optimal function of numerous enzymes that are involved in mitochondrial energy metabolism (Wikipedia). Cardiolipin biosynthesis occurs mainly in the mitochondria, but there also exists an alternative synthesis route for CDP-diacylglycerol that takes place in the endoplasmic reticulum. This second route may supplement this pathway. All membrane-localized enzymes are coloured dark green in the image. First, dihydroxyacetone phosphate (or glycerone phosphate) from glycolysis is used by the cytosolic enzyme glycerol-3-phosphate dehydrogenase [NAD(+)] to synthesize sn-glycerol 3-phosphate. Second, the mitochondrial outer membrane enzyme glycerol-3-phosphate acyltransferase esterifies an acyl-group to the sn-1 position of sn-glycerol 3-phosphate to form 1-acyl-sn-glycerol 3-phosphate (lysophosphatidic acid or LPA). Third, the enzyme 1-acyl-sn-glycerol-3-phosphate acyltransferase converts LPA into phosphatidic acid (PA or 1,2-diacyl-sn-glycerol 3-phosphate) by esterifying an acyl-group to the sn-2 position of the glycerol backbone. PA is then transferred to the inner mitochondrial membrane to continue cardiolipin synthesis. Fourth, magnesium-dependent phosphatidate cytidylyltransferase catalyzes the conversion of PA into CDP-diacylglycerol. Fifth, CDP-diacylglycerol--glycerol-3-phosphate 3-phosphatidyltransferase synthesizes phosphatidylglycerophosphate (PGP). Sixth, phosphatidylglycerophosphatase and protein-tyrosine phosphatase dephosphorylates PGP to form phosphatidylglycerol (PG). Last, cardiolipin synthase catalyzes the synthesis of cardiolipin by transferring a phosphatidyl group from a second CDP-diacylglycerol to PG. It requires a divalent metal cation cofactor.

References
PMID 16678169, PMID 21173190, PMID 22409430, PMID 18238778, PMID 16460752, PMID 24549054, PMID 7772607, PMID 14702039, PMID 17974005